One subsystem of ecModel_batch (SysBioChalmers/EnzymeConstrained_humanModels), a genome-scale metabolic model of Homo sapiens: 3089 reactions and 315 genes (part 3 of 13).

500. (reversible)
   formate [extracellular] + pyruvate [cytosol] => formate [cytosol] + pyruvate [extracellular]
   Genes: SLC16A6 or SLC16A7 or SLC16A3 or SLC16A1

501. HMR_6529
   chloride [extracellular] + 2 formate [cytosol] => chloride [cytosol] + 2 formate [extracellular]
   Genes: SLC26A4

502. HMR_5990
   chloride [cytosol] + K+ [cytosol] => chloride [extracellular] + K+ [extracellular]
   Genes: SLC12A4 or SLC12A6

503. HMR_4956
   2 chloride [extracellular] + K+ [extracellular] + Na+ [extracellular] => 2 chloride [cytosol] + K+ [cytosol] + Na+ [cytosol]
   Genes: SLC12A2

504. Bicarbonate Transport (HCl/ (Hcl/NaHCO3 Exchange)
   chloride [cytosol] + H+ [cytosol] + HCO3- [extracellular] + Na+ [extracellular] => chloride [extracellular] + H+ [extracellular] + HCO3- [cytosol] + Na+ [cytosol]
   Genes: SLC4A10

505. HMR_5454
   chloride [extracellular] + 2 Na+ [extracellular] + taurine [extracellular] => chloride [cytosol] + 2 Na+ [cytosol] + taurine [cytosol]
   Genes: SLC6A6

506. GABA Transport by Bgt (reversible)
   4-aminobutyrate [cytosol] + chloride [cytosol] + Na+ [cytosol] => 4-aminobutyrate [extracellular] + chloride [extracellular] + Na+ [extracellular]
   Genes: SLC6A12

507. HMR_4691
   4-aminobutyrate [extracellular] + 2 Na+ [extracellular] => 4-aminobutyrate [cytosol] + 2 Na+ [cytosol]
   Genes: SLC6A13

508. HMR_4692
   4-aminobutyrate [cytosol] => 4-aminobutyrate [mitochondria]

509. (reversible)
   4-aminobutyrate [mitochondria] => 4-aminobutyrate [cytosol]

510. HMR_8354
   4-aminobutyrate [extracellular] + H+ [extracellular] => 4-aminobutyrate [cytosol] + H+ [cytosol]
   Genes: SLC36A1

511. HMR 9613
   4-aminobutyrate [extracellular] + chloride [extracellular] + 2 Na+ [extracellular] => 4-aminobutyrate [cytosol] + chloride [cytosol] + 2 Na+ [cytosol]
   Genes: SLC6A13

512. GABA Transport by Bgt
   4-aminobutyrate [extracellular] + chloride [extracellular] + Na+ [extracellular] => 4-aminobutyrate [cytosol] + chloride [cytosol] + Na+ [cytosol]
   Genes: SLC6A12

513. HMR_5455
   chloride [extracellular] + glycine [extracellular] + 2 Na+ [extracellular] => chloride [cytosol] + glycine [cytosol] + 2 Na+ [cytosol]
   Genes: SLC6A9 or SLC6A14

514. HMR_5460
   glycine [cytosol] + serine [extracellular] => glycine [extracellular] + serine [cytosol]
   Genes: SLC7A5 or SLC3A2

515. HMR_5076
   glycine [extracellular] => glycine [cytosol]
   Genes: SLC7A5 or SLC36A1 or SLC7A1 or SLC43A2

516. HMR_5461
   glycine [cytosol] + methionine [extracellular] => glycine [extracellular] + methionine [cytosol]
   Genes: SLC7A5

517. HMR_5320
   glycine [extracellular] + Na+ [extracellular] => glycine [cytosol] + Na+ [cytosol]
   Genes: SLC38A1 or SLC38A2 or SLC6A14

518. HMR_5462
   glycine [cytosol] + tryptophan [extracellular] => glycine [extracellular] + tryptophan [cytosol]
   Genes: SLC7A5

519. HMR_5458
   alanine [cytosol] + glycine [extracellular] => alanine [extracellular] + glycine [cytosol]
   Genes: SLC7A5 or SLC3A2

520. HMR_5077
   alanine [extracellular] => alanine [cytosol]
   Genes: SLC7A5 or SLC36A1 or SLC7A1 or SLC43A2

521. HMR_5473
   alanine [cytosol] + glutamine [extracellular] => alanine [extracellular] + glutamine [cytosol]
   Genes: SLC7A5 or SLC3A2

522. HMR_5305
   alanine [extracellular] + Na+ [extracellular] => alanine [cytosol] + Na+ [cytosol]
   Genes: SLC1A5 or SLC38A1 or SLC1A4 or SLC38A2 or SLC7A1 or SLC6A14

523. HMR_5474
   alanine [cytosol] + serine [extracellular] => alanine [extracellular] + serine [cytosol]
   Genes: SLC7A5

524. HMR_5307
   alanine [extracellular] + H+ [cytosol] + 2 Na+ [extracellular] => alanine [cytosol] + H+ [extracellular] + 2 Na+ [cytosol]
   Genes: SLC38A5

525. HMR_5475
   alanine [cytosol] + methionine [extracellular] => alanine [extracellular] + methionine [cytosol]
   Genes: SLC7A5

526. HMR_5602
   alanine [extracellular] + glycine [cytosol] + Na+ [extracellular] => alanine [cytosol] + glycine [extracellular] + Na+ [cytosol]
   Genes: SLC7A6 or SLC7A5

527. HMR_5476
   alanine [cytosol] + tryptophan [extracellular] => alanine [extracellular] + tryptophan [cytosol]
   Genes: SLC7A5

528. HMR_5603
   alanine [extracellular] + glutamine [cytosol] + Na+ [extracellular] => alanine [cytosol] + glutamine [extracellular] + Na+ [cytosol]
   Genes: SLC7A6 or SLC1A5

529. HMR_5477
   alanine [cytosol] + phenylalanine [extracellular] => alanine [extracellular] + phenylalanine [cytosol]
   Genes: SLC7A5

530. HMR_5604
   alanine [extracellular] + Na+ [extracellular] + serine [cytosol] => alanine [cytosol] + Na+ [cytosol] + serine [extracellular]
   Genes: SLC7A6 or SLC1A5 or SLC1A4

531. HMR_5478
   alanine [cytosol] + tyrosine [extracellular] => alanine [extracellular] + tyrosine [cytosol]
   Genes: SLC7A5

532. HMR_5605
   alanine [extracellular] + methionine [cytosol] + Na+ [extracellular] => alanine [cytosol] + methionine [extracellular] + Na+ [cytosol]
   Genes: SLC7A6 or SLC7A5

533. HMR_5479
   alanine [cytosol] + cysteine [extracellular] => alanine [extracellular] + cysteine [cytosol]
   Genes: SLC7A5

534. HMR_5606
   alanine [extracellular] + Na+ [extracellular] + tryptophan [cytosol] => alanine [cytosol] + Na+ [cytosol] + tryptophan [extracellular]
   Genes: SLC7A6 or SLC7A5

535. HMR_5480
   alanine [cytosol] + leucine [extracellular] => alanine [extracellular] + leucine [cytosol]
   Genes: SLC7A5

536. HMR_5607
   alanine [extracellular] + Na+ [extracellular] + phenylalanine [cytosol] => alanine [cytosol] + Na+ [cytosol] + phenylalanine [extracellular]
   Genes: SLC7A6 or SLC7A5

537. HMR_5481
   alanine [cytosol] + proline [extracellular] => alanine [extracellular] + proline [cytosol]
   Genes: SLC7A5

538. HMR_5608
   alanine [extracellular] + Na+ [extracellular] + tyrosine [cytosol] => alanine [cytosol] + Na+ [cytosol] + tyrosine [extracellular]
   Genes: SLC7A6 or SLC7A5

539. HMR_5482
   alanine [cytosol] + asparagine [extracellular] => alanine [extracellular] + asparagine [cytosol]
   Genes: SLC7A5

540. HMR_5609
   alanine [extracellular] + cysteine [cytosol] + Na+ [extracellular] => alanine [cytosol] + cysteine [extracellular] + Na+ [cytosol]
   Genes: SLC7A6 or SLC1A5 or SLC1A4

541. HMR_5483
   alanine [cytosol] + valine [extracellular] => alanine [extracellular] + valine [cytosol]
   Genes: SLC7A5

542. HMR_5610
   alanine [extracellular] + leucine [cytosol] + Na+ [extracellular] => alanine [cytosol] + leucine [extracellular] + Na+ [cytosol]
   Genes: SLC7A6 or SLC7A5

543. HMR_5484
   alanine [cytosol] + threonine [extracellular] => alanine [extracellular] + threonine [cytosol]
   Genes: SLC7A5

544. HMR_5611
   alanine [extracellular] + Na+ [extracellular] + proline [cytosol] => alanine [cytosol] + Na+ [cytosol] + proline [extracellular]
   Genes: SLC7A6 or SLC7A5

545. HMR_5485
   alanine [cytosol] + homoserine [extracellular] => alanine [extracellular] + homoserine [cytosol]
   Genes: SLC7A5

546. HMR_5612
   alanine [extracellular] + asparagine [cytosol] + Na+ [extracellular] => alanine [cytosol] + asparagine [extracellular] + Na+ [cytosol]
   Genes: SLC7A6 or SLC1A5

547. HMR_5486
   alanine [cytosol] + isoleucine [extracellular] => alanine [extracellular] + isoleucine [cytosol]
   Genes: SLC7A5

548. HMR_5613
   alanine [extracellular] + Na+ [extracellular] + valine [cytosol] => alanine [cytosol] + Na+ [cytosol] + valine [extracellular]
   Genes: SLC7A6 or SLC7A5

549. HMR_5587
   alanine [cytosol] + glycine [extracellular] + Na+ [extracellular] => alanine [extracellular] + glycine [cytosol] + Na+ [cytosol]
   Genes: SLC7A6 or SLC7A5

550. HMR_5614
   alanine [extracellular] + Na+ [extracellular] + threonine [cytosol] => alanine [cytosol] + Na+ [cytosol] + threonine [extracellular]
   Genes: SLC7A6 or SLC1A5 or SLC1A4

551. HMR_5618
   alanine [cytosol] + glutamine [extracellular] + Na+ [extracellular] => alanine [extracellular] + glutamine [cytosol] + Na+ [cytosol]
   Genes: SLC7A6 or SLC1A5

552. HMR_5615
   alanine [extracellular] + homoserine [cytosol] + Na+ [extracellular] => alanine [cytosol] + homoserine [extracellular] + Na+ [cytosol]
   Genes: SLC7A6 or SLC7A5

553. HMR_5633
   alanine [cytosol] + Na+ [extracellular] + serine [extracellular] => alanine [extracellular] + Na+ [cytosol] + serine [cytosol]
   Genes: SLC7A6 or SLC1A5 or SLC1A4

554. HMR_5616
   alanine [extracellular] + isoleucine [cytosol] + Na+ [extracellular] => alanine [cytosol] + isoleucine [extracellular] + Na+ [cytosol]
   Genes: SLC7A6 or SLC7A5

555. HMR_5648
   alanine [cytosol] + methionine [extracellular] + Na+ [extracellular] => alanine [extracellular] + methionine [cytosol] + Na+ [cytosol]
   Genes: SLC7A6 or SLC7A5

556. HMR_5832
   alanine [extracellular] + lysine [cytosol] + Na+ [extracellular] => alanine [cytosol] + lysine [extracellular] + Na+ [cytosol]
   Genes: SLC7A6

557. HMR_5663
   alanine [cytosol] + Na+ [extracellular] + tryptophan [extracellular] => alanine [extracellular] + Na+ [cytosol] + tryptophan [cytosol]
   Genes: SLC7A6 or SLC7A5

558. HMR_5833
   alanine [extracellular] + arginine [cytosol] + Na+ [extracellular] => alanine [cytosol] + arginine [extracellular] + Na+ [cytosol]
   Genes: SLC7A6

559. HMR_5678
   alanine [cytosol] + Na+ [extracellular] + phenylalanine [extracellular] => alanine [extracellular] + Na+ [cytosol] + phenylalanine [cytosol]
   Genes: SLC7A6

560. HMR_5834
   alanine [extracellular] + Na+ [extracellular] + ornithine [cytosol] => alanine [cytosol] + Na+ [cytosol] + ornithine [extracellular]
   Genes: SLC7A6

561. HMR_5693
   alanine [cytosol] + Na+ [extracellular] + tyrosine [extracellular] => alanine [extracellular] + Na+ [cytosol] + tyrosine [cytosol]
   Genes: SLC7A6

562. HMR_5835
   alanine [extracellular] + histidine [cytosol] + Na+ [extracellular] => alanine [cytosol] + histidine [extracellular] + Na+ [cytosol]
   Genes: SLC7A6

563. HMR_5708
   alanine [cytosol] + cysteine [extracellular] + Na+ [extracellular] => alanine [extracellular] + cysteine [cytosol] + Na+ [cytosol]
   Genes: SLC7A6 or SLC1A5 or SLC1A4

564. HMR_5836
   alanine [extracellular] + citrulline [cytosol] + Na+ [extracellular] => alanine [cytosol] + citrulline [extracellular] + Na+ [cytosol]
   Genes: SLC7A6

565. HMR_5723
   alanine [cytosol] + leucine [extracellular] + Na+ [extracellular] => alanine [extracellular] + leucine [cytosol] + Na+ [cytosol]
   Genes: SLC7A6

566. HMR_6372
   alanine [extracellular] + H+ [extracellular] => alanine [cytosol] + H+ [cytosol]
   Genes: SLC36A1 or SLC36A4

567. HMR_5738
   alanine [cytosol] + Na+ [extracellular] + proline [extracellular] => alanine [extracellular] + Na+ [cytosol] + proline [cytosol]
   Genes: SLC7A6

568. HMR_9591
   alanine [extracellular] + chloride [extracellular] + 2 Na+ [extracellular] => alanine [cytosol] + chloride [cytosol] + 2 Na+ [cytosol]
   Genes: SLC6A9 or SLC6A14

569. HMR_5753
   alanine [cytosol] + asparagine [extracellular] + Na+ [extracellular] => alanine [extracellular] + asparagine [cytosol] + Na+ [cytosol]
   Genes: SLC7A6 or SLC1A5

570. HMR 9605
   alanine [extracellular] + H+ [cytosol] + Na+ [extracellular] => alanine [cytosol] + H+ [extracellular] + Na+ [cytosol]
   Genes: SLC38A5

571. HMR_5768
   alanine [cytosol] + Na+ [extracellular] + valine [extracellular] => alanine [extracellular] + Na+ [cytosol] + valine [cytosol]
   Genes: SLC7A6

572. Transport of Alanine by Y+Lat1 Or Y+Lat2 with Symporter of H
   alanine [extracellular] + arginine [cytosol] + H+ [extracellular] => alanine [cytosol] + arginine [extracellular] + H+ [cytosol]
   Genes: SLC7A6 and SLC3A2

573. HMR_5783
   alanine [cytosol] + Na+ [extracellular] + threonine [extracellular] => alanine [extracellular] + Na+ [cytosol] + threonine [cytosol]
   Genes: SLC7A6 or SLC1A5 or SLC1A4

574. Transport of Hydroxy-Proline
   alanine [extracellular] + Na+ [extracellular] + trans-4-hydroxy-L-proline [cytosol] => alanine [cytosol] + Na+ [cytosol] + trans-4-hydroxy-L-proline [extracellular]
   Genes: SLC1A4

575. HMR_5798
   alanine [cytosol] + homoserine [extracellular] + Na+ [extracellular] => alanine [extracellular] + homoserine [cytosol] + Na+ [cytosol]
   Genes: SLC7A6

576. (reversible)
   alanine [extracellular] + glycine [cytosol] => alanine [cytosol] + glycine [extracellular]
   Genes: SLC7A5 or SLC3A2

577. HMR_5813
   alanine [cytosol] + isoleucine [extracellular] + Na+ [extracellular] => alanine [extracellular] + isoleucine [cytosol] + Na+ [cytosol]
   Genes: SLC7A6

578. (reversible)
   alanine [extracellular] + glutamine [cytosol] => alanine [cytosol] + glutamine [extracellular]
   Genes: SLC7A5 or SLC3A2

579. L-Alanine Reversible Transport via Proton Symport, Lysosomal (reversible)
   alanine [cytosol] + H+ [cytosol] => alanine [lysosome] + H+ [lysosome]
   Genes: SLC36A1

580. HMR_5064
   alanine [lysosome] => alanine [cytosol]
   Genes: SLC36A1

581. Hydrolysis of Alanylalanine (reversible) (No1)
   2 alanine [cytosol] + 4.4803e-06 prot_Q96KP4 [extracellular] => H2O [cytosol] + D-Alanyl-D-Alanine [cytosol]
   Genes: CNDP2

582. Hydrolysis of Alanylalanine (No1)
   H2O [cytosol] + D-Alanyl-D-Alanine [cytosol] + 4.4803e-06 prot_Q96KP4 [extracellular] => 2 alanine [cytosol]
   Genes: CNDP2

583. L-Alanine Reversible Transport via Proton Symport, Lysosomal
   alanine [lysosome] + H+ [lysosome] => alanine [cytosol] + H+ [cytosol]
   Genes: SLC36A1

584. HMR_5308
   glutamine [extracellular] + Na+ [extracellular] => glutamine [cytosol] + Na+ [cytosol]
   Genes: SLC1A5 or SLC38A1 or SLC38A2 or SLC6A14

585. HMR_5078
   glutamine [cytosol] => glutamine [extracellular]
   Genes: SLC7A5 or SLC36A1 or SLC7A1 or SLC43A2

586. HMR_5310
   glutamine [extracellular] + H+ [cytosol] + 2 Na+ [extracellular] => glutamine [cytosol] + H+ [extracellular] + 2 Na+ [cytosol]
   Genes: SLC38A5

587. HMR_5459
   glutamine [cytosol] + glycine [extracellular] => glutamine [extracellular] + glycine [cytosol]
   Genes: SLC7A5

588. HMR_5492
   cysteine [cytosol] + glutamine [extracellular] => cysteine [extracellular] + glutamine [cytosol]
   Genes: SLC7A5 and SLC3A2

589. HMR_5084
   cysteine [extracellular] => cysteine [cytosol]
   Genes: SLC7A5 or SLC36A1 or SLC7A1 or SLC43A2

590. HMR_5465
   cysteine [cytosol] + glycine [extracellular] => cysteine [extracellular] + glycine [cytosol]
   Genes: SLC7A5

591. HMR_5552
   asparagine [cytosol] + cysteine [extracellular] => asparagine [extracellular] + cysteine [cytosol]
   Genes: SLC7A5

592. HMR_5088
   asparagine [extracellular] => asparagine [cytosol]
   Genes: SLC7A5 or SLC36A1 or SLC7A1 or SLC43A2

593. HMR_5468
   asparagine [cytosol] + glycine [extracellular] => asparagine [extracellular] + glycine [cytosol]
   Genes: SLC7A5

594. HMR_5311
   asparagine [extracellular] + Na+ [extracellular] => asparagine [cytosol] + Na+ [cytosol]
   Genes: SLC38A1 or SLC38A2 or SLC6A14

595. HMR_5495
   asparagine [cytosol] + glutamine [extracellular] => asparagine [extracellular] + glutamine [cytosol]
   Genes: SLC7A5

596. HMR_5313
   asparagine [extracellular] + H+ [cytosol] + 2 Na+ [extracellular] => asparagine [cytosol] + H+ [extracellular] + 2 Na+ [cytosol]
   Genes: SLC38A5

597. HMR_5507
   asparagine [cytosol] + serine [extracellular] => asparagine [extracellular] + serine [cytosol]
   Genes: SLC7A5

598. HMR_5752
   asparagine [extracellular] + glycine [cytosol] + Na+ [extracellular] => asparagine [cytosol] + glycine [extracellular] + Na+ [cytosol]
   Genes: SLC7A6

599. HMR_5518
   asparagine [cytosol] + methionine [extracellular] => asparagine [extracellular] + methionine [cytosol]
   Genes: SLC7A5

600. HMR_5754
   asparagine [extracellular] + glutamine [cytosol] + Na+ [extracellular] => asparagine [cytosol] + glutamine [extracellular] + Na+ [cytosol]
   Genes: SLC7A6 or SLC1A5

601. HMR_5528
   asparagine [cytosol] + tryptophan [extracellular] => asparagine [extracellular] + tryptophan [cytosol]
   Genes: SLC7A5 or ABCA1

602. HMR_5755
   asparagine [extracellular] + Na+ [extracellular] + serine [cytosol] => asparagine [cytosol] + Na+ [cytosol] + serine [extracellular]
   Genes: SLC7A6 or SLC1A5

603. HMR_5537
   asparagine [cytosol] + phenylalanine [extracellular] => asparagine [extracellular] + phenylalanine [cytosol]
   Genes: SLC7A5 or ABCA1

604. HMR_5756
   asparagine [extracellular] + methionine [cytosol] + Na+ [extracellular] => asparagine [cytosol] + methionine [extracellular] + Na+ [cytosol]
   Genes: SLC7A6

605. HMR_5545
   asparagine [cytosol] + tyrosine [extracellular] => asparagine [extracellular] + tyrosine [cytosol]
   Genes: SLC7A5

606. HMR_5757
   asparagine [extracellular] + Na+ [extracellular] + tryptophan [cytosol] => asparagine [cytosol] + Na+ [cytosol] + tryptophan [extracellular]
   Genes: SLC7A6

607. HMR_5558
   asparagine [cytosol] + leucine [extracellular] => asparagine [extracellular] + leucine [cytosol]
   Genes: SLC7A5

608. HMR_5758
   asparagine [extracellular] + Na+ [extracellular] + phenylalanine [cytosol] => asparagine [cytosol] + Na+ [cytosol] + phenylalanine [extracellular]
   Genes: SLC7A6

609. HMR_5563
   asparagine [cytosol] + proline [extracellular] => asparagine [extracellular] + proline [cytosol]
   Genes: SLC7A5

610. HMR_5759
   asparagine [extracellular] + Na+ [extracellular] + tyrosine [cytosol] => asparagine [cytosol] + Na+ [cytosol] + tyrosine [extracellular]
   Genes: SLC7A6

611. HMR_5568
   asparagine [cytosol] + valine [extracellular] => asparagine [extracellular] + valine [cytosol]
   Genes: SLC7A5

612. HMR_5760
   asparagine [extracellular] + cysteine [cytosol] + Na+ [extracellular] => asparagine [cytosol] + cysteine [extracellular] + Na+ [cytosol]
   Genes: SLC7A6 or SLC1A5

613. HMR_5569
   asparagine [cytosol] + threonine [extracellular] => asparagine [extracellular] + threonine [cytosol]
   Genes: SLC7A5

614. HMR_5761
   asparagine [extracellular] + leucine [cytosol] + Na+ [extracellular] => asparagine [cytosol] + leucine [extracellular] + Na+ [cytosol]
   Genes: SLC7A6

615. HMR_5570
   asparagine [cytosol] + homoserine [extracellular] => asparagine [extracellular] + homoserine [cytosol]
   Genes: SLC7A5

616. HMR_5762
   asparagine [extracellular] + Na+ [extracellular] + proline [cytosol] => asparagine [cytosol] + Na+ [cytosol] + proline [extracellular]
   Genes: SLC7A6

617. HMR_5571
   asparagine [cytosol] + isoleucine [extracellular] => asparagine [extracellular] + isoleucine [cytosol]
   Genes: SLC7A5

618. HMR_5763
   asparagine [extracellular] + Na+ [extracellular] + valine [cytosol] => asparagine [cytosol] + Na+ [cytosol] + valine [extracellular]
   Genes: SLC7A6

619. HMR_5597
   asparagine [cytosol] + glycine [extracellular] + Na+ [extracellular] => asparagine [extracellular] + glycine [cytosol] + Na+ [cytosol]
   Genes: SLC7A6 or SLC7A5

620. HMR_5764
   asparagine [extracellular] + Na+ [extracellular] + threonine [cytosol] => asparagine [cytosol] + Na+ [cytosol] + threonine [extracellular]
   Genes: SLC7A6 or SLC1A5

621. HMR_5627
   asparagine [cytosol] + glutamine [extracellular] + Na+ [extracellular] => asparagine [extracellular] + glutamine [cytosol] + Na+ [cytosol]
   Genes: SLC7A6 or SLC1A5

622. HMR_5765
   asparagine [extracellular] + homoserine [cytosol] + Na+ [extracellular] => asparagine [cytosol] + homoserine [extracellular] + Na+ [cytosol]
   Genes: SLC7A6

623. HMR_5642
   asparagine [cytosol] + Na+ [extracellular] + serine [extracellular] => asparagine [extracellular] + Na+ [cytosol] + serine [cytosol]
   Genes: SLC7A6 or SLC1A5

624. HMR_5766
   asparagine [extracellular] + isoleucine [cytosol] + Na+ [extracellular] => asparagine [cytosol] + isoleucine [extracellular] + Na+ [cytosol]
   Genes: SLC7A6

625. HMR_5657
   asparagine [cytosol] + methionine [extracellular] + Na+ [extracellular] => asparagine [extracellular] + methionine [cytosol] + Na+ [cytosol]
   Genes: SLC7A6 or SLC7A5

626. HMR_5882
   asparagine [extracellular] + lysine [cytosol] + Na+ [extracellular] => asparagine [cytosol] + lysine [extracellular] + Na+ [cytosol]
   Genes: SLC7A6

627. HMR_5672
   asparagine [cytosol] + Na+ [extracellular] + tryptophan [extracellular] => asparagine [extracellular] + Na+ [cytosol] + tryptophan [cytosol]
   Genes: SLC7A6 or SLC7A5

628. HMR_5883
   arginine [cytosol] + asparagine [extracellular] + Na+ [extracellular] => arginine [extracellular] + asparagine [cytosol] + Na+ [cytosol]
   Genes: SLC7A6

629. HMR_5068
   arginine [extracellular] => arginine [cytosol]
   Genes: SLC7A1

630. HMR_5578
   arginine [cytosol] + lysine [extracellular] => arginine [extracellular] + lysine [cytosol]
   Genes: SLC7A6 or SLC7A5 or SLC3A2

631. HMR_9592
   arginine [extracellular] + chloride [extracellular] + 2 Na+ [extracellular] => arginine [cytosol] + chloride [cytosol] + 2 Na+ [cytosol]
   Genes: SLC6A9 or SLC6A14

632. HMR_5582
   arginine [cytosol] + ornithine [extracellular] => arginine [extracellular] + ornithine [cytosol]
   Genes: SLC7A6 or SLC7A5

633. Transport by Y+Lat-2 into Extracellular Space
   arginine [extracellular] + N1-acetylspermidine [cytosol] => arginine [cytosol] + N1-acetylspermidine [extracellular]
   Genes: SLC7A6 and SLC3A2

634. HMR_5583
   arginine [cytosol] + histidine [extracellular] => arginine [extracellular] + histidine [cytosol]
   Genes: SLC7A6 or SLC7A5

635. (reversible)
   arginine [extracellular] + lysine [cytosol] => arginine [cytosol] + lysine [extracellular]
   Genes: SLC7A6 or SLC7A5 or SLC3A2

636. HMR_5584
   arginine [cytosol] + citrulline [extracellular] => arginine [extracellular] + citrulline [cytosol]
   Genes: SLC7A6 or SLC7A5

637. (reversible)
   arginine [extracellular] + ornithine [cytosol] => arginine [cytosol] + ornithine [extracellular]
   Genes: SLC7A6 or SLC7A5

638. HMR_5828
   arginine [cytosol] + glycine [extracellular] + Na+ [extracellular] => arginine [extracellular] + glycine [cytosol] + Na+ [cytosol]
   Genes: SLC7A6

639. (reversible)
   arginine [extracellular] + histidine [cytosol] => arginine [cytosol] + histidine [extracellular]
   Genes: SLC7A6 or SLC7A5

640. HMR_5838
   arginine [cytosol] + glutamine [extracellular] + Na+ [extracellular] => arginine [extracellular] + glutamine [cytosol] + Na+ [cytosol]
   Genes: SLC7A6

641. (reversible)
   arginine [extracellular] + citrulline [cytosol] => arginine [cytosol] + citrulline [extracellular]
   Genes: SLC7A6 or SLC7A5

642. HMR_5843
   arginine [cytosol] + Na+ [extracellular] + serine [extracellular] => arginine [extracellular] + Na+ [cytosol] + serine [cytosol]
   Genes: SLC7A6

643. HMR_5501
   serine [cytosol] + tryptophan [extracellular] => serine [extracellular] + tryptophan [cytosol]
   Genes: SLC7A5

644. HMR_5079
   serine [extracellular] => serine [cytosol]
   Genes: SLC7A5 or SLC36A1 or SLC7A1 or SLC43A2

645. HMR_5503
   serine [cytosol] + tyrosine [extracellular] => serine [extracellular] + tyrosine [cytosol]
   Genes: SLC7A5

646. HMR_5487
   glutamine [cytosol] + serine [extracellular] => glutamine [extracellular] + serine [cytosol]
   Genes: SLC7A5 or SLC3A2

647. HMR_5617
   glutamine [extracellular] + glycine [cytosol] + Na+ [extracellular] => glutamine [cytosol] + glycine [extracellular] + Na+ [cytosol]
   Genes: SLC7A6 or SLC7A5

648. HMR_5488
   glutamine [cytosol] + methionine [extracellular] => glutamine [extracellular] + methionine [cytosol]
   Genes: SLC7A5

649. HMR_5619
   glutamine [extracellular] + Na+ [extracellular] + serine [cytosol] => glutamine [cytosol] + Na+ [cytosol] + serine [extracellular]
   Genes: SLC7A6 or SLC1A5

650. HMR_5489
   glutamine [cytosol] + tryptophan [extracellular] => glutamine [extracellular] + tryptophan [cytosol]
   Genes: SLC7A5

651. HMR_5620
   glutamine [extracellular] + methionine [cytosol] + Na+ [extracellular] => glutamine [cytosol] + methionine [extracellular] + Na+ [cytosol]
   Genes: SLC7A6 or SLC7A5

652. HMR_5490
   glutamine [cytosol] + phenylalanine [extracellular] => glutamine [extracellular] + phenylalanine [cytosol]
   Genes: SLC7A5

653. HMR_5621
   glutamine [extracellular] + Na+ [extracellular] + tryptophan [cytosol] => glutamine [cytosol] + Na+ [cytosol] + tryptophan [extracellular]
   Genes: SLC7A6 or SLC7A5

654. HMR_5491
   glutamine [cytosol] + tyrosine [extracellular] => glutamine [extracellular] + tyrosine [cytosol]
   Genes: SLC7A5

655. HMR_5622
   glutamine [extracellular] + Na+ [extracellular] + phenylalanine [cytosol] => glutamine [cytosol] + Na+ [cytosol] + phenylalanine [extracellular]
   Genes: SLC7A6 or SLC7A5

656. HMR_5493
   glutamine [cytosol] + leucine [extracellular] => glutamine [extracellular] + leucine [cytosol]
   Genes: SLC7A5

657. HMR_5623
   glutamine [extracellular] + Na+ [extracellular] + tyrosine [cytosol] => glutamine [cytosol] + Na+ [cytosol] + tyrosine [extracellular]
   Genes: SLC7A6 or SLC7A5

658. HMR_5494
   glutamine [cytosol] + proline [extracellular] => glutamine [extracellular] + proline [cytosol]
   Genes: SLC7A5

659. HMR_5624
   cysteine [cytosol] + glutamine [extracellular] + Na+ [extracellular] => cysteine [extracellular] + glutamine [cytosol] + Na+ [cytosol]
   Genes: SLC7A6 or SLC1A5

660. HMR_5707
   cysteine [extracellular] + glycine [cytosol] + Na+ [extracellular] => cysteine [cytosol] + glycine [extracellular] + Na+ [cytosol]
   Genes: SLC7A6

661. HMR_5504
   cysteine [cytosol] + serine [extracellular] => cysteine [extracellular] + serine [cytosol]
   Genes: SLC7A5

662. HMR_5709
   cysteine [extracellular] + glutamine [cytosol] + Na+ [extracellular] => cysteine [cytosol] + glutamine [extracellular] + Na+ [cytosol]
   Genes: SLC7A6 or SLC1A5 or SLC1A4

663. HMR_5515
   cysteine [cytosol] + methionine [extracellular] => cysteine [extracellular] + methionine [cytosol]
   Genes: SLC7A5

664. HMR_5710
   cysteine [extracellular] + Na+ [extracellular] + serine [cytosol] => cysteine [cytosol] + Na+ [cytosol] + serine [extracellular]
   Genes: SLC7A6 or SLC1A5 or SLC1A4

665. HMR_5525
   cysteine [cytosol] + tryptophan [extracellular] => cysteine [extracellular] + tryptophan [cytosol]
   Genes: SLC7A5

666. HMR_5711
   cysteine [extracellular] + methionine [cytosol] + Na+ [extracellular] => cysteine [cytosol] + methionine [extracellular] + Na+ [cytosol]
   Genes: SLC7A6

667. HMR_5534
   cysteine [cytosol] + phenylalanine [extracellular] => cysteine [extracellular] + phenylalanine [cytosol]
   Genes: SLC7A5 or ABCA1

668. HMR_5712
   cysteine [extracellular] + Na+ [extracellular] + tryptophan [cytosol] => cysteine [cytosol] + Na+ [cytosol] + tryptophan [extracellular]
   Genes: SLC7A6

669. HMR_5542
   cysteine [cytosol] + tyrosine [extracellular] => cysteine [extracellular] + tyrosine [cytosol]
   Genes: SLC7A5

670. HMR_5713
   cysteine [extracellular] + Na+ [extracellular] + phenylalanine [cytosol] => cysteine [cytosol] + Na+ [cytosol] + phenylalanine [extracellular]
   Genes: SLC7A6

671. HMR_5551
   cysteine [cytosol] + proline [extracellular] => cysteine [extracellular] + proline [cytosol]
   Genes: SLC7A5

672. HMR_5714
   cysteine [extracellular] + Na+ [extracellular] + tyrosine [cytosol] => cysteine [cytosol] + Na+ [cytosol] + tyrosine [extracellular]
   Genes: SLC7A6

673. HMR_5553
   cysteine [cytosol] + valine [extracellular] => cysteine [extracellular] + valine [cytosol]
   Genes: SLC7A5

674. HMR_5715
   cysteine [extracellular] + leucine [cytosol] + Na+ [extracellular] => cysteine [cytosol] + leucine [extracellular] + Na+ [cytosol]
   Genes: SLC7A6

675. HMR_5554
   cysteine [cytosol] + threonine [extracellular] => cysteine [extracellular] + threonine [cytosol]
   Genes: SLC7A5

676. HMR_5716
   cysteine [extracellular] + Na+ [extracellular] + proline [cytosol] => cysteine [cytosol] + Na+ [cytosol] + proline [extracellular]
   Genes: SLC7A6

677. HMR_5555
   cysteine [cytosol] + homoserine [extracellular] => cysteine [extracellular] + homoserine [cytosol]
   Genes: SLC7A5

678. HMR_5717
   asparagine [cytosol] + cysteine [extracellular] + Na+ [extracellular] => asparagine [extracellular] + cysteine [cytosol] + Na+ [cytosol]
   Genes: SLC7A6 or SLC1A5 or SLC1A4

679. HMR_5884
   asparagine [extracellular] + Na+ [extracellular] + ornithine [cytosol] => asparagine [cytosol] + Na+ [cytosol] + ornithine [extracellular]
   Genes: SLC7A6

680. HMR_5687
   asparagine [cytosol] + Na+ [extracellular] + phenylalanine [extracellular] => asparagine [extracellular] + Na+ [cytosol] + phenylalanine [cytosol]
   Genes: SLC7A6

681. HMR_5885
   asparagine [extracellular] + histidine [cytosol] + Na+ [extracellular] => asparagine [cytosol] + histidine [extracellular] + Na+ [cytosol]
   Genes: SLC7A6

682. HMR_5702
   asparagine [cytosol] + Na+ [extracellular] + tyrosine [extracellular] => asparagine [extracellular] + Na+ [cytosol] + tyrosine [cytosol]
   Genes: SLC7A6

683. HMR_5886
   asparagine [extracellular] + citrulline [cytosol] + Na+ [extracellular] => asparagine [cytosol] + citrulline [extracellular] + Na+ [cytosol]
   Genes: SLC7A6

684. HMR_5732
   asparagine [cytosol] + leucine [extracellular] + Na+ [extracellular] => asparagine [extracellular] + leucine [cytosol] + Na+ [cytosol]
   Genes: SLC7A6

685. HMR_6382
   asparagine [extracellular] + H+ [cytosol] + Na+ [extracellular] => asparagine [cytosol] + H+ [extracellular] + Na+ [cytosol]
   Genes: SLC38A5 or SLC38A1 or SLC38A2 or SLC6A14

686. HMR_5747
   asparagine [cytosol] + Na+ [extracellular] + proline [extracellular] => asparagine [extracellular] + Na+ [cytosol] + proline [cytosol]
   Genes: SLC7A6

687. (reversible)
   asparagine [extracellular] + glycine [cytosol] => asparagine [cytosol] + glycine [extracellular]
   Genes: SLC7A5

688. HMR_5778
   asparagine [cytosol] + Na+ [extracellular] + valine [extracellular] => asparagine [extracellular] + Na+ [cytosol] + valine [cytosol]
   Genes: SLC7A6

689. (reversible)
   asparagine [extracellular] + glutamine [cytosol] => asparagine [cytosol] + glutamine [extracellular]
   Genes: SLC7A5

690. HMR_5793
   asparagine [cytosol] + Na+ [extracellular] + threonine [extracellular] => asparagine [extracellular] + Na+ [cytosol] + threonine [cytosol]
   Genes: SLC7A6 or SLC1A5

691. (reversible)
   asparagine [extracellular] + serine [cytosol] => asparagine [cytosol] + serine [extracellular]
   Genes: SLC7A5

692. HMR_5808
   asparagine [cytosol] + homoserine [extracellular] + Na+ [extracellular] => asparagine [extracellular] + homoserine [cytosol] + Na+ [cytosol]
   Genes: SLC7A6

693. (reversible)
   asparagine [extracellular] + methionine [cytosol] => asparagine [cytosol] + methionine [extracellular]
   Genes: SLC7A5

694. HMR_5823
   asparagine [cytosol] + isoleucine [extracellular] + Na+ [extracellular] => asparagine [extracellular] + isoleucine [cytosol] + Na+ [cytosol]
   Genes: SLC7A6

695. (reversible)
   asparagine [extracellular] + tryptophan [cytosol] => asparagine [cytosol] + tryptophan [extracellular]
   Genes: SLC7A5 or ABCA1

696. (reversible)
   alanine [extracellular] + asparagine [cytosol] => alanine [cytosol] + asparagine [extracellular]
   Genes: SLC7A5

697. (reversible)
   asparagine [extracellular] + phenylalanine [cytosol] => asparagine [cytosol] + phenylalanine [extracellular]
   Genes: SLC7A5 or ABCA1

698. HMR_5319
   Na+ [extracellular] + phenylalanine [extracellular] => Na+ [cytosol] + phenylalanine [cytosol]
   Genes: SLC38A1 or SLC38A2 or SLC7A1 or SLC6A14

699. HMR_5082
   phenylalanine [cytosol] => phenylalanine [extracellular]
   Genes: SLC7A5 or SLC36A1 or SLC7A1 or SLC43A2

700. HMR_5463
   glycine [cytosol] + phenylalanine [extracellular] => glycine [extracellular] + phenylalanine [cytosol]
   Genes: SLC7A5

701. HMR_5588
   glutamine [cytosol] + glycine [extracellular] + Na+ [extracellular] => glutamine [extracellular] + glycine [cytosol] + Na+ [cytosol]
   Genes: SLC7A6 or SLC7A5

702. HMR_5625
   glutamine [extracellular] + leucine [cytosol] + Na+ [extracellular] => glutamine [cytosol] + leucine [extracellular] + Na+ [cytosol]
   Genes: SLC7A6 or SLC7A5

703. HMR_5496
   glutamine [cytosol] + valine [extracellular] => glutamine [extracellular] + valine [cytosol]
   Genes: SLC7A5

704. HMR_5626
   glutamine [extracellular] + Na+ [extracellular] + proline [cytosol] => glutamine [cytosol] + Na+ [cytosol] + proline [extracellular]
   Genes: SLC7A6 or SLC7A5

705. HMR_5497
   glutamine [cytosol] + threonine [extracellular] => glutamine [extracellular] + threonine [cytosol]
   Genes: SLC7A5 or SLC3A2

706. HMR_5628
   glutamine [extracellular] + Na+ [extracellular] + valine [cytosol] => glutamine [cytosol] + Na+ [cytosol] + valine [extracellular]
   Genes: SLC7A6 or SLC7A5

707. HMR_5498
   glutamine [cytosol] + homoserine [extracellular] => glutamine [extracellular] + homoserine [cytosol]
   Genes: SLC7A5

708. HMR_5629
   glutamine [extracellular] + Na+ [extracellular] + threonine [cytosol] => glutamine [cytosol] + Na+ [cytosol] + threonine [extracellular]
   Genes: SLC7A6 or SLC1A5

709. HMR_5499
   glutamine [cytosol] + isoleucine [extracellular] => glutamine [extracellular] + isoleucine [cytosol]
   Genes: SLC7A5

710. HMR_5630
   glutamine [extracellular] + homoserine [cytosol] + Na+ [extracellular] => glutamine [cytosol] + homoserine [extracellular] + Na+ [cytosol]
   Genes: SLC7A6 or SLC7A5

711. HMR_5634
   glutamine [cytosol] + Na+ [extracellular] + serine [extracellular] => glutamine [extracellular] + Na+ [cytosol] + serine [cytosol]
   Genes: SLC7A6 or SLC1A5

712. HMR_5631
   glutamine [extracellular] + isoleucine [cytosol] + Na+ [extracellular] => glutamine [cytosol] + isoleucine [extracellular] + Na+ [cytosol]
   Genes: SLC7A6 or SLC7A5

713. HMR_5649
   glutamine [cytosol] + methionine [extracellular] + Na+ [extracellular] => glutamine [extracellular] + methionine [cytosol] + Na+ [cytosol]
   Genes: SLC7A6 or SLC7A5

714. HMR_5837
   glutamine [extracellular] + lysine [cytosol] + Na+ [extracellular] => glutamine [cytosol] + lysine [extracellular] + Na+ [cytosol]
   Genes: SLC7A6

715. HMR_5664
   glutamine [cytosol] + Na+ [extracellular] + tryptophan [extracellular] => glutamine [extracellular] + Na+ [cytosol] + tryptophan [cytosol]
   Genes: SLC7A6 or SLC7A5

716. HMR_5839
   glutamine [extracellular] + Na+ [extracellular] + ornithine [cytosol] => glutamine [cytosol] + Na+ [cytosol] + ornithine [extracellular]
   Genes: SLC7A6

717. HMR_5679
   glutamine [cytosol] + Na+ [extracellular] + phenylalanine [extracellular] => glutamine [extracellular] + Na+ [cytosol] + phenylalanine [cytosol]
   Genes: SLC7A6

718. HMR_5840
   glutamine [extracellular] + histidine [cytosol] + Na+ [extracellular] => glutamine [cytosol] + histidine [extracellular] + Na+ [cytosol]
   Genes: SLC7A6

719. HMR_5694
   glutamine [cytosol] + Na+ [extracellular] + tyrosine [extracellular] => glutamine [extracellular] + Na+ [cytosol] + tyrosine [cytosol]
   Genes: SLC7A6

720. HMR_5841
   citrulline [cytosol] + glutamine [extracellular] + Na+ [extracellular] => citrulline [extracellular] + glutamine [cytosol] + Na+ [cytosol]
   Genes: SLC7A6

721. (reversible)
   citrulline [extracellular] + lysine [cytosol] => citrulline [cytosol] + lysine [extracellular]
   Genes: SLC7A6 or SLC7A5

722. HMR_5581
   citrulline [cytosol] + lysine [extracellular] => citrulline [extracellular] + lysine [cytosol]
   Genes: SLC7A6 or SLC7A5

723. (reversible)
   citrulline [extracellular] + histidine [cytosol] => citrulline [cytosol] + histidine [extracellular]
   Genes: SLC7A6 or SLC7A5

724. HMR_5586
   citrulline [cytosol] + histidine [extracellular] => citrulline [extracellular] + histidine [cytosol]
   Genes: SLC7A6 or SLC7A5

725. HMR_5070
   histidine [cytosol] => histidine [extracellular]
   Genes: SLC7A5 or SLC36A1 or SLC7A1 or SLC43A2

726. HMR_5333
   histidine [extracellular] + Na+ [extracellular] => histidine [cytosol] + Na+ [cytosol]
   Genes: SLC38A2 or SLC6A14

727. HMR_5580
   histidine [cytosol] + lysine [extracellular] => histidine [extracellular] + lysine [cytosol]
   Genes: SLC7A6 or SLC7A5

728. HMR_6384
   H+ [cytosol] + histidine [extracellular] + Na+ [extracellular] => H+ [extracellular] + histidine [cytosol] + Na+ [cytosol]
   Genes: SLC38A5 or SLC38A2 or SLC6A14

729. HMR_5585
   histidine [cytosol] + ornithine [extracellular] => histidine [extracellular] + ornithine [cytosol]
   Genes: SLC7A6 or SLC7A5

730. HMR 9593
   chloride [extracellular] + histidine [extracellular] + 2 Na+ [extracellular] => chloride [cytosol] + histidine [cytosol] + 2 Na+ [cytosol]
   Genes: SLC6A9 or SLC6A14

731. HMR_5830
   glycine [extracellular] + histidine [cytosol] + Na+ [extracellular] => glycine [cytosol] + histidine [extracellular] + Na+ [cytosol]
   Genes: SLC7A6

732. HMR_5464
   glycine [cytosol] + tyrosine [extracellular] => glycine [extracellular] + tyrosine [cytosol]
   Genes: SLC7A5

733. HMR_5589
   glycine [extracellular] + Na+ [extracellular] + serine [cytosol] => glycine [cytosol] + Na+ [cytosol] + serine [extracellular]
   Genes: SLC7A6 or SLC7A5

734. HMR_5466
   glycine [cytosol] + leucine [extracellular] => glycine [extracellular] + leucine [cytosol]
   Genes: SLC7A5

735. HMR_5590
   glycine [extracellular] + methionine [cytosol] + Na+ [extracellular] => glycine [cytosol] + methionine [extracellular] + Na+ [cytosol]
   Genes: SLC7A6 or SLC7A5

736. HMR_5467
   glycine [cytosol] + proline [extracellular] => glycine [extracellular] + proline [cytosol]
   Genes: SLC7A5

Subsystem: Transport reactions